Glycine, serine and threonine metabolism - Klebsiella pneumoniae subsp. pneumoniae 1084 (serotype K1)
KEGG pathway kpp00260
Organism: Klebsiella pneumoniae subsp. pneumoniae 1084 (serotype K1) (Prokaryotes > Bacteria > Enterobacteria > Klebsiella)
Genes are placed on KEGG's reference pathway by orthology. The organism may not use every step.
Class: Metabolism > Amino acid metabolism

[Threonine biosynthesis, aspartate => homoserine => threonine (module M00018, complete in this genome)]
1. L-Aspartate => 4-Phospho-L-aspartate. ATP + L-Aspartate <=> ADP + 4-Phospho-L-aspartate (R00480, EC 2.7.2.4). Catalysed by aspartate kinase: A79E_4780; bifunctional aspartokinase / homoserine dehydrogenase 1: A79E_4289; bifunctional aspartokinase / homoserine dehydrogenase 2: A79E_4954.
2. 4-Phospho-L-aspartate => L-Aspartate 4-semialdehyde. L-Aspartate 4-semialdehyde + Orthophosphate + NADP+ <=> 4-Phospho-L-aspartate + NADPH + H+ (R02291, EC 1.2.1.11). Catalysed by aspartate-semialdehyde dehydrogenase: A79E_2461, A79E_0315.
3. L-Aspartate 4-semialdehyde <=> L-Homoserine. L-Homoserine + NAD+ <=> L-Aspartate 4-semialdehyde + NADH + H+ (R01773, EC 1.1.1.3). Catalysed by bifunctional aspartokinase / homoserine dehydrogenase 1: A79E_4289; bifunctional aspartokinase / homoserine dehydrogenase 2: A79E_4954. Alternatively: L-Homoserine + NADP+ <=> L-Aspartate 4-semialdehyde + NADPH + H+ (R01775, EC 1.1.1.3). Catalysed by bifunctional aspartokinase / homoserine dehydrogenase 1: A79E_4289; bifunctional aspartokinase / homoserine dehydrogenase 2: A79E_4954.
4. L-Homoserine => O-Phospho-L-homoserine. ATP + L-Homoserine <=> ADP + O-Phospho-L-homoserine (R01771, EC 2.7.1.39). Catalysed by homoserine kinase: A79E_4288.
5. O-Phospho-L-homoserine => L-Threonine. O-Phospho-L-homoserine + H2O <=> L-Threonine + Orthophosphate (R01466, EC 4.2.3.1). Catalysed by threonine synthase: A79E_4287.

[Serine biosynthesis, glycerate-3P => serine (module M00020, complete in this genome)]
1. 3-Phospho-D-glycerate <=> 3-Phosphonooxypyruvate. 3-Phospho-D-glycerate + NAD+ <=> 3-Phosphonooxypyruvate + NADH + H+ (R01513, EC 1.1.1.95). Catalysed by D-3-phosphoglycerate dehydrogenase / 2-oxoglutarate reductase: A79E_4027, A79E_0759, A79E_2602, A79E_3604.
2. 3-Phosphonooxypyruvate <=> O-Phospho-L-serine. O-Phospho-L-serine + 2-Oxoglutarate <=> 3-Phosphonooxypyruvate + L-Glutamate (R04173, EC 2.6.1.52). Catalysed by phosphoserine aminotransferase: A79E_3303.
3. O-Phospho-L-serine => L-Serine. O-Phospho-L-serine + H2O <=> L-Serine + Orthophosphate (R00582, EC 3.1.3.3). Catalysed by phosphoserine phosphatase: A79E_4305.

[Betaine biosynthesis, choline => betaine (module M00555, complete in this genome)]
1. Choline => Betaine aldehyde. Choline + Acceptor <=> Betaine aldehyde + Reduced acceptor (R01025, EC 1.1.99.1). Catalysed by choline dehydrogenase: A79E_3657.
2. Betaine aldehyde => Betaine. Betaine aldehyde + NAD+ + H2O <=> Betaine + NADH + 2 H+ (R02565, EC 1.2.1.8). Catalysed by betaine-aldehyde dehydrogenase: A79E_3656. Alternatively: Betaine aldehyde + NADP+ + H2O <=> Betaine + NADPH + 2 H+ (R02566, EC 1.2.1.8). Catalysed by betaine-aldehyde dehydrogenase: A79E_3656.

[Glycine cleavage system (module M00621, complete in this genome)]
1. Glycine + Lipoylprotein <=> [Protein]-S8-aminomethyldihydrolipoyllysine + CO2 (R03425, EC 1.4.4.2). Catalysed by glycine cleavage system P protein (glycine dehydrogenase): A79E_0768.
2. [Protein]-S8-aminomethyldihydrolipoyllysine + Tetrahydrofolate <=> Dihydrolipoylprotein + 5,10-Methylenetetrahydrofolate + Ammonia (R04125, EC 2.1.2.10). Catalysed by glycine cleavage system T protein (aminomethyltransferase): A79E_0766.
3. Dihydrolipoylprotein => Lipoylprotein. Dihydrolipoylprotein + NAD+ <=> Lipoylprotein + NADH + H+ (R03815, EC 1.8.1.4). Catalysed by dihydrolipoyl dehydrogenase: A79E_4021, A79E_4178.
4. From the substrate of step 2: Glycine + Tetrahydrofolate => Ammonia + 5,10-Methylenetetrahydrofolate. Glycine + Tetrahydrofolate + NAD+ <=> 5,10-Methylenetetrahydrofolate + Ammonia + CO2 + NADH + H+ (R01221, EC 1.4.1.27). Catalysed by glycine cleavage system P protein (glycine dehydrogenase): A79E_0768; dihydrolipoyl dehydrogenase: A79E_4021, A79E_4178; glycine cleavage system T protein (aminomethyltransferase): A79E_0766; glycine cleavage system H protein: A79E_0767.

[Cysteine biosynthesis, homocysteine + serine => cysteine (module M00338, complete in this genome)]
1. L-Serine + L-Homocysteine => L-Cystathionine. L-Serine + L-Homocysteine <=> L-Cystathionine + H2O (R01290, EC 4.2.1.22). Catalysed by cystathionine beta-synthase: A79E_0713.
2. L-Cystathionine <=> L-Cysteine. L-Cystathionine + H2O <=> L-Cysteine + Ammonia + 2-Oxobutanoate (R01001, EC 4.4.1.1). Catalysed by cystathionine gamma-lyase: A79E_0712.

[Further reactions]
* L-Aspartate 4-semialdehyde => L-2,4-Diaminobutanoate. L-Glutamate + L-Aspartate 4-semialdehyde <=> 2-Oxoglutarate + L-2,4-Diaminobutanoate (R06977, EC 2.6.1.76). Catalysed by diaminobutyrate-2-oxoglutarate transaminase: A79E_2434.
* Glycine <=> L-Serine. 5,10-Methylenetetrahydrofolate + Glycine + H2O <=> Tetrahydrofolate + L-Serine (R00945, EC 2.1.2.1). Catalysed by glycine hydroxymethyltransferase: A79E_1226.
* L-Serine => Pyruvate. L-Serine <=> Pyruvate + Ammonia (R00220, EC 4.3.1.17, 4.3.1.19). Catalysed by L-serine dehydratase: A79E_0957, A79E_1903; threonine dehydratase: A79E_4918, A79E_1943.
* L-2,4-Diaminobutanoate => 1,3-Diaminopropane. L-2,4-Diaminobutanoate <=> 1,3-Diaminopropane + CO2 (R07650, EC 4.1.1.86). Catalysed by L-2,4-diaminobutyrate decarboxylase: A79E_2433.
* L-Threonine <=> Glycine. L-Threonine <=> Glycine + Acetaldehyde (R00751, EC 4.1.2.48). Catalysed by threonine aldolase: A79E_3337.
* Glycine <=> L-2-Amino-3-oxobutanoic acid. Acetyl-CoA + Glycine <=> CoA + L-2-Amino-3-oxobutanoic acid (R00371, EC 2.3.1.29). Catalysed by glycine C-acetyltransferase: A79E_0154.
* Aminoacetone => Methylglyoxal. Aminoacetone + H2O + Oxygen <=> Methylglyoxal + Ammonia + Hydrogen peroxide (R02529, EC 1.4.3.21). Catalysed by primary-amine oxidase: A79E_2773.
* Glycine <=> L-Allothreonine. L-Allothreonine <=> Glycine + Acetaldehyde (R06171, EC 4.1.2.48). Catalysed by threonine aldolase: A79E_3337.
* L-Allothreonine => L-2-Amino-3-oxobutanoic acid. L-Allothreonine + NADP+ <=> L-2-Amino-3-oxobutanoic acid + NADPH + H+ (R10851, EC 1.1.1.381). Catalysed by 3-hydroxy acid dehydrogenase / malonic semialdehyde reductase: A79E_2646.
* L-Threonine => 2-Oxobutanoate. L-Threonine <=> 2-Oxobutanoate + Ammonia (R00996, EC 4.3.1.19). Catalysed by threonine dehydratase: A79E_4918, A79E_1943.
* L-Threonine => L-2-Amino-3-oxobutanoic acid. L-Threonine + NAD+ <=> L-2-Amino-3-oxobutanoic acid + NADH + H+ (R01465, EC 1.1.1.103). Catalysed by threonine 3-dehydrogenase: A79E_0155.
* L-Serine <=> D-Serine (R00589, EC 5.1.1.10). Catalysed by amino-acid racemase: A79E_0853.
* D-Serine <=> Pyruvate. D-Serine <=> Pyruvate + Ammonia (R00221, EC 4.3.1.18). Catalysed by D-serine dehydratase: A79E_0025, A79E_4357.
* L-Serine => L-Cysteine. L-Serine + Hydrogen sulfide <=> L-Cysteine + H2O (R00891, EC 4.2.1.22). Catalysed by cystathionine beta-synthase: A79E_0713.
* L-Serine => Phosphatidylserine. CDP-diacylglycerol + L-Serine <=> CMP + Phosphatidylserine (R01800, EC 2.7.8.8). Catalysed by CDP-diacylglycerol---serine O-phosphatidyltransferase: A79E_1194.
* L-Serine => L-Tryptophan. L-Serine + Indoleglycerol phosphate <=> L-Tryptophan + D-Glyceraldehyde 3-phosphate + H2O (R02722, EC 4.2.1.20). Catalysed by tryptophan synthase alpha chain: A79E_2927; tryptophan synthase beta chain: A79E_2926.
* D-Glycerate <=> Hydroxypyruvate. D-Glycerate + NAD+ <=> Hydroxypyruvate + NADH + H+ (R01388, EC 1.1.1.81). Catalysed by glyoxylate/hydroxypyruvate/2-ketogluconate reductase: A79E_0200; glyoxylate/hydroxypyruvate reductase: A79E_3176, A79E_1124.
* D-Glycerate <=> Hydroxypyruvate. D-Glycerate + NADP+ <=> Hydroxypyruvate + NADPH + H+ (R01392, EC 1.1.1.79, 1.1.1.81). Catalysed by glyoxylate/hydroxypyruvate/2-ketogluconate reductase: A79E_0200; glyoxylate/hydroxypyruvate reductase: A79E_3176, A79E_1124.
* D-Glycerate => 2-Phospho-D-glycerate. D-Glycerate + ATP <=> 2-Phospho-D-glycerate + ADP (R08572, EC 2.7.1.165). Catalysed by glycerate 2-kinase: A79E_0968, A79E_0579, A79E_3793, A79E_2533; glycerate 2-kinase: A79E_2928.
* 2-Phospho-D-glycerate <=> 3-Phospho-D-glycerate (R01518, EC 5.4.2.11, 5.4.2.12). Catalysed by 2,3-bisphosphoglycerate-dependent phosphoglycerate mutase: A79E_3477; 2,3-bisphosphoglycerate-independent phosphoglycerate mutase: A79E_0159; 2,3-bisphosphoglycerate-dependent phosphoglycerate mutase: A79E_4298.

[Modules complete in this genome]
* Serine biosynthesis, glycerate-3P => serine (M00020)
* Cysteine biosynthesis, homocysteine + serine => cysteine (M00338)
* Threonine biosynthesis, aspartate => homoserine => threonine (M00018)
* Betaine biosynthesis, choline => betaine (M00555)
* Glycine cleavage system (M00621)
